Sphingolipid metabolism in Escherichia coli 93 0055
Subsystem of AGORA2 Escherichia coli 93 0055, a genome-scale metabolic model of Escherichia coli 93 0055, version 2.01. It holds 13 reactions and 8 genes.

1. N-Acetyl-D-galactosaminyl-(N-acetylneuraminyl)-D-galactosyl-D-glucosylceramide Hydrolase
   N-Acetyl-D-galactosaminyl-1,4-beta-N-acetylneuraminyl-2,3-alpha-D- galactosyl-1,4-beta-D-glucosylceramide + Water <-> N-acetylneuraminate + GA2  (cytosol)
   Genes: WP_000871478.1

2. (N-Acetylneuraminyl)-D-galactosyl-D-glucosylceramide hydrolase
   beta-D-Galactosyl-1,4-beta-D-glucosylceramide + N-acetylneuraminate <-> alpha-N-acetylneuraminosyl-(2->3)-beta-D-galactosyl-(1->4)-beta-D-glucosylceramide(1-) + Water  (cytosol)
   Genes: WP_000871478.1

3. beta-D-Galactosyl-1,4-beta-D-glucosylceramide galactohydrolase
   beta-D-Galactosyl-1,4-beta-D-glucosylceramide + Water <-> D-Galactose + D-glucosyl-N-acylsphingosine  (cytosol)
   Genes: BE32_RS23350 or WP_000177948.1

4. beta-D-Galactosyl-1,4-beta-D-glucosylceramide galactohydrolase
   beta-D-Galactosyl-1,4-beta-D-glucosylceramide + Water <-> beta D-Galactose + D-glucosyl-N-acylsphingosine  (cytosol)
   Genes: WP_000177948.1 or BE32_RS23350

5. Phosphatidate Phosphatase, EC 3.1.3.4
   ceramide 1-phosphate(2-) + Water -> N-acylsphingosine + hydrogenphosphate  (cytosol)
   Genes: WP_001302045.1

6. Sphingomyelin Synthase (Homo Sapiens)
   N-acylsphingosine + Phosphatidylcholine -> diglyceride + sphingomyelin betaine  (cytosol)
   Genes: WP_000461646.1

7. Sphingomyelin Phosphodiesterase, EC 3.1.4.12
   Water + sphingomyelin betaine -> choline phosphate(1-) + N-acylsphingosine + proton  (cytosol)
   Genes: BE32_RS01585

8. S-Adenosyl-L-Methionine:Phosphodimethylethanolamine N-Methyltransferase, EC 2.1.1.103
   Phosphodimethylethanolamine + S-Adenosyl-L-methionine <-> S-Adenosyl-L-homocysteine + choline phosphate(1-)  (cytosol)
   Genes: WP_000138981.1

9. S-Adenosyl-L-Methionine:Methylethanolamine Phosphate N-Methyltransferase, EC 2.1.1.103
   N-methylethanolaminium phosphate(1-) + S-Adenosyl-L-methionine <-> Phosphodimethylethanolamine + S-Adenosyl-L-homocysteine + 2 proton  (cytosol)
   Genes: WP_000138981.1

10. Phosphatidate Phosphatase, EC 3.1.3.4
   Water + sphingosine 1-phosphate(1-) -> hydrogenphosphate + sphingosine(1+)  (cytosol)
   Genes: WP_001302045.1

11. Sialidase, Cytosol (Neu2)
   N-acetylneuraminosyl-D-galactosyl-N-acetyl-D-galactosaminyl-(N-acetylneuraminosyl)-D-galactosyl-D-glucosylceramide dianion + Water -> N-acetylneuraminate + ganglioside GM1  (cytosol)
   Genes: WP_000871478.1

12. Serine C-Palmitoyltransferase, EC 2.3.1.50
   proton + Palmitoyl-CoA (n-C16:0CoA) + L-serine -> (2S)-1-hydroxy-3-oxooctadecan-2-aminium + Carbon dioxide + Coenzyme A  (cytosol)
   Genes: WP_000184851.1

13. 3-Sn-Phosphatidate Phosphohydrolase Sphingolipid Metabolism, EC 3.1.3.4
   Water + (2S,3R)-2-azaniumyl-3-hydroxyoctadecyl phosphate -> hydrogenphosphate + sphinganine(1+)  (cytosol)
   Genes: WP_001302045.1

Genes: WP_000871478.1, BE32_RS23350, WP_000177948.1, WP_001302045.1, BE32_RS01585, WP_000184851.1, WP_000461646.1, WP_000138981.1